One subsystem of ModelinRefCondition_ahdt (SystemsBioinformatics/cbmpy), a genome-scale metabolic model of an organism or community that the file does not name: 19 reactions.
The model file names no subsystems; reactions are grouped by the subsystem or pathway that their identifiers have in BiGG, VMH, KEGG or MetaCyc, so a group may be only a fragment of its pathway.

1. UDPglucose--hexose-1-phosphate uridylyltransferase, EC 2.7.7.12
   alpha-D-Galactose 1-phosphate + UDPglucose <-> UDPgalactose + D-Glucose 1-phosphate  (cytosol)

2. phosphoglucomutase, EC 5.4.2.2, 5.4.2.5, 5.4.2.8
   D-Glucose 1-phosphate <-> D-Glucose 6-phosphate  (cytosol)

3. UDPglucose 4-epimerase, EC 5.1.3.2
   UDPglucose <-> UDPgalactose  (cytosol)

4. lacaldehyde reductase (S-propane-1,2-diol forming), EC 1.1.1.77
   H+ + NADH + L-Lactaldehyde <-> NAD+ + (S)-Propane-1,2-diol  (cytosol)

5. D-fructokinase // D-fructose(D-mannose)kinase // fructokinase // fructokinase (phosphorylating), EC 2.7.1.1, 2.7.1.4
   ATP + D-Fructose -> ADP + H+ + D-Fructose 6-phosphate  (cytosol)

6. mannose-6-phosphate isomerase, EC 5.3.1.8
   D-Mannose 6-phosphate <-> D-Fructose 6-phosphate  (cytosol)

7. phosphopentomutase, EC 5.4.2, 5.4.2.2, 5.4.2.7
   alpha-D-Ribose 1-phosphate <-> alpha-D-Ribose 5-phosphate  (cytosol)

8. Phosphoglycolate phosphatase, EC 3.1.3.18
   H2O + 2-Phosphoglycolate -> Phosphate + Glycolate  (cytosol)

9. phosphomannomutase, EC 5.4.2.8
   D-Mannose 1-phosphate <-> D-Mannose 6-phosphate  (cytosol)

10. Deoxyribokinase, EC 2.7.1.15
   ATP + Deoxyribose -> ADP + H+ + 2-Deoxy-D-ribose 5-phosphate  (cytosol)

11. deoxyribose-phosphate aldolase, EC 4.1.2.4
   2-Deoxy-D-ribose 5-phosphate -> Acetaldehyde + Glyceraldehyde 3-phosphate  (cytosol)

12. alcohol dehydrogenase (glycerol), EC 1.1.1.21, 1.1.1.72
   H+ + NADH + D-Glyceraldehyde <-> NAD+ + Glycerol  (cytosol)

13. Glycerol dehydrogenase, EC 1.1.1.6
   NAD+ + Glycerol -> H+ + NADH + Dihydroxyacetone  (cytosol)

14. glycerol kinase, EC 2.7.1.30
   ATP + Glycerol -> ADP + H+ + Glycerol 3-phosphate  (cytosol)

15. glycerol-3-phosphate dehydrogenase (NAD), EC 1.1.1.94
   NAD+ + Glycerol 3-phosphate <-> H+ + NADH + Dihydroxyacetone phosphate  (cytosol)

16. Phosphofructokinase (2), EC 2.7.1.11, 2.7.1.144, 2.7.1.56
   ATP + D-Tagatose 6-phosphate -> ADP + H+ + D-Tagatose 1,6-biphosphate  (cytosol)

17. Cytidine hydrolase, EC 3.2.2.3, 3.2.2.8
   H2O + Cytidine -> Cytosine + D-Ribose  (cytosol)

18. ribokinase, EC 2.7.1.15
   ATP + D-Ribose -> ADP + H+ + alpha-D-Ribose 5-phosphate  (cytosol)

19. tartronate semialdehyde reductase, EC 1.1.1, 1.1.1.60
   H+ + NADH + 2-Hydroxy-3-oxopropanoate <-> NAD+ + (R)-Glycerate  (cytosol)

Subsystem: Alternate Carbon Metabolism